Pathway: Microbial metabolism in diverse environments - Jiella pelagia (part 2 of 2)
KEGG pathway jie01120
Organism: Jiella pelagia (Prokaryotes > Bacteria > Alphaproteobacteria > Jiella)
Derived from the reference map by orthology, which does not show that the pathway is active here.
Only part of this genome's gene assignments is listed here.

Further reactions:
* L-Glutamate <=> 2-Oxoglutarate. L-Glutamate + NAD+ + H2O <=> 2-Oxoglutarate + Ammonia + NADH + H+ (R00243, EC 1.4.1.2). Catalysed by glutamate dehydrogenase: OH818_08845.
* 2-Oxoglutarate <=> Succinyl-CoA. 2-Oxoglutarate + CoA + NAD+ <=> Succinyl-CoA + CO2 + NADH + H+ (R08549, EC 1.2.1.105). Catalysed by dihydrolipoyl dehydrogenase: lpdA.
* L-Glutamate <=> L-Glutamyl-tRNA(Glu). tRNA(Glu) + L-Glutamate + ATP <=> L-Glutamyl-tRNA(Glu) + Diphosphate + AMP (R05578, EC 6.1.1.17). Catalysed by glutamyl-tRNA synthetase: gltX (OH818_08360).
* (S)-4-Amino-5-oxopentanoate <=> 5-Aminolevulinate. 5-Aminolevulinate <=> (S)-4-Amino-5-oxopentanoate (R02272, EC 5.4.3.8). Catalysed by glutamate-1-semialdehyde 2,1-aminomutase: OH818_19255.
* 5-Aminolevulinate <=> Porphobilinogen. 2 5-Aminolevulinate <=> Porphobilinogen + 2 H2O (R00036, EC 4.2.1.24). Catalysed by porphobilinogen synthase: hemB (OH818_12400).
* Porphobilinogen <=> Hydroxymethylbilane. 4 Porphobilinogen + H2O <=> Hydroxymethylbilane + 4 Ammonia (R00084, EC 2.5.1.61). Catalysed by hydroxymethylbilane synthase: hemC (OH818_23320).
* 3-Phospho-D-glycerate <=> 3-Phosphonooxypyruvate. 3-Phospho-D-glycerate + NAD+ <=> 3-Phosphonooxypyruvate + NADH + H+ (R01513, EC 1.1.1.95). Catalysed by D-3-phosphoglycerate dehydrogenase / 2-oxoglutarate reductase: OH818_05950, OH818_20805.
* D-Ribose 5-phosphate <=> 5-Phospho-alpha-D-ribose 1-diphosphate. ATP + D-Ribose 5-phosphate <=> AMP + 5-Phospho-alpha-D-ribose 1-diphosphate (R01049, EC 2.7.6.1). Catalysed by ribose-phosphate pyrophosphokinase: OH818_04390.
* D-Lysine <=> 6-Amino-2-oxohexanoate. D-Lysine + 2-Oxo acid <=> 6-Amino-2-oxohexanoate + D-Amino acid (R02851, EC 2.6.1.21). Catalysed by D-alanine transaminase: OH818_09135.
* L-Serine <=> O-Acetyl-L-serine. L-Serine + Acetyl-CoA <=> O-Acetyl-L-serine + CoA (R00586, EC 2.3.1.30). Catalysed by serine O-acetyltransferase: cysE (OH818_17040).
* Hydrogen sulfide + O-Acetyl-L-serine <=> Acetate + L-Cysteine. O-Acetyl-L-serine + Hydrogen sulfide <=> L-Cysteine + Acetate (R00897, EC 2.5.1.47). Catalysed by cysteine synthase: OH818_09625.
* L-Serine <=> 5,10-Methylenetetrahydromethanopterin. L-Serine + 5,6,7,8-Tetrahydromethanopterin <=> 5,10-Methylenetetrahydromethanopterin + Glycine + H2O (R09099, EC 2.1.2.1). Catalysed by glycine hydroxymethyltransferase: OH818_05270.
* 5,10-Methylenetetrahydromethanopterin <=> 5,10-Methenyltetrahydromethanopterin. 5,10-Methylenetetrahydromethanopterin + NADP+ <=> 5,10-Methenyltetrahydromethanopterin + NADPH (R08059, EC 1.5.1.-). Catalysed by methylene-tetrahydromethanopterin dehydrogenase: OH818_26040.
* alpha-D-Glucose 6-phosphate <=> beta-D-Fructose 6-phosphate (R02740, EC 5.3.1.9). Catalysed by glucose-6-phosphate isomerase: pgi; glucose-6-phosphate isomerase, archaeal: OH818_05965.
* 3-Fumarylpyruvate <=> Fumarate + Pyruvate. 3-Fumarylpyruvate + H2O <=> Fumarate + Pyruvate (R01085, EC 3.7.1.20). Catalysed by fumarylpyruvate hydrolase: OH818_16490.
* 3,4-Dihydroxybenzoate <=> 3-Carboxy-cis,cis-muconate. 3,4-Dihydroxybenzoate + Oxygen <=> 3-Carboxy-cis,cis-muconate (R01631, EC 1.13.11.3). Catalysed by protocatechuate 3,4-dioxygenase, alpha subunit: pcaG (OH818_21155); protocatechuate 3,4-dioxygenase, beta subunit: pcaH (OH818_21160).
* Formate <=> CO2. Formate + NAD+ <=> H+ + CO2 + NADH (R00519, EC 1.17.1.9). Catalysed by formate dehydrogenase major subunit: fdhF (OH818_21215); formate dehydrogenase iron-sulfur subunit: OH818_21210; formate dehydrogenase subunit delta: OH818_21225; formate dehydrogenase subunit gamma: OH818_21205.
* 4-Hydroxybenzoate <=> 3,4-Dihydroxybenzoate. 4-Hydroxybenzoate + Oxygen + NADPH + H+ <=> 3,4-Dihydroxybenzoate + NADP+ + H2O (R01298, EC 1.14.13.2). Catalysed by p-hydroxybenzoate 3-monooxygenase: pobA (OH818_21150).
* 6-Oxo-1,4,5,6-tetrahydronicotinate <=> 2-Formylglutarate. 6-Oxo-1,4,5,6-tetrahydronicotinate + 2 H2O <=> 2-Formylglutarate + Ammonia (R07984, EC 3.5.2.18). Catalysed by enamidase: OH818_26770.
* S-(Hydroxymethyl)glutathione <=> S-Formylglutathione. S-(Hydroxymethyl)glutathione + NAD+ <=> S-Formylglutathione + NADH + H+ (R06983, EC 1.1.1.284). Catalysed by S-(hydroxymethyl)glutathione dehydrogenase / alcohol dehydrogenase: OH818_18955.
* S-Formylglutathione <=> Formate. S-Formylglutathione + H2O <=> Formate + Glutathione (R00527, EC 3.1.2.12). Catalysed by S-formylglutathione hydrolase: fghA (OH818_18965).
* Methylamine <=> N-Methyl-L-glutamate. Methylamine + L-Glutamate <=> Ammonia + N-Methyl-L-glutamate (R01586, EC 2.1.1.21). Catalysed by methylamine---glutamate N-methyltransferase subunit B: OH818_23855.
* D-Gluconic acid <=> 6-Phospho-D-gluconate. ATP + D-Gluconic acid <=> ADP + 6-Phospho-D-gluconate (R01737, EC 2.7.1.12). Catalysed by gluconokinase: OH818_11890.
* L-Aspartate 4-semialdehyde <=> (2S,4S)-4-Hydroxy-2,3,4,5-tetrahydrodipicolinate. L-Aspartate 4-semialdehyde + Pyruvate <=> (2S,4S)-4-Hydroxy-2,3,4,5-tetrahydrodipicolinate + H2O (R10147, EC 4.3.3.7). Catalysed by 4-hydroxy-tetrahydrodipicolinate synthase: dapA (OH818_06875), OH818_14700, OH818_23955.
* (2S,3S)-2-Acetamido-3-hydroxy-4-aminobutyrate <=> 4-Amino-L-allothreonine. (2S,3S)-2-Acetamido-3-hydroxy-4-aminobutyrate + H2O <=> 4-Amino-L-allothreonine + Acetate (R13639, EC 3.5.1.125). Catalysed by N2-acetyl-L-2,4-diaminobutanoate deacetylase: doeB.
* 2-Oxohept-3-enedioate <=> 2,4-Dihydroxyhept-2-enedioate. 2-Oxohept-3-enedioate + H2O <=> 2,4-Dihydroxyhept-2-enedioate (R04132, EC 4.2.1.-). Catalysed by 2-oxo-hept-3-ene-1,7-dioate hydratase: hpaH (OH818_17775).
* Pimeloyl-CoA <=> 6-Carboxyhex-2-enoyl-CoA. Pimeloyl-CoA + NAD+ <=> 6-Carboxyhex-2-enoyl-CoA + NADH + H+ (R05311, EC 1.3.1.62). Catalysed by pimeloyl-CoA dehydrogenase large subunit: pimC (OH818_12780).
* 3-Hydroxypimeloyl-CoA <=> 3-Oxopimeloyl-CoA. 3-Hydroxypimeloyl-CoA + NAD+ <=> 3-Oxopimeloyl-CoA + NADH + H+ (R05305, EC 1.1.1.35). Catalysed by 3-hydroxyacyl-CoA dehydrogenase / enoyl-CoA hydratase / 3-hydroxybutyryl-CoA epimerase: OH818_16295, OH818_20560; 3-hydroxyacyl-CoA dehydrogenase: OH818_19845.
* Xanthine <=> Urate. Xanthine + NAD+ + H2O <=> Urate + NADH + H+ (R02103, EC 1.17.1.4). Catalysed by xanthine dehydrogenase YagR molybdenum-binding subunit: OH818_27810; xanthine dehydrogenase YagS FAD-binding subunit: OH818_03245, OH818_13870, OH818_27805; xanthine dehydrogenase small subunit: xdhA (OH818_15295); xanthine dehydrogenase large subunit: xdhB (OH818_15300); xanthine dehydrogenase YagT iron-sulfur-binding subunit: OH818_13875, OH818_27800.
* 5-Hydroxyisourate <=> 5-Hydroxy-2-oxo-4-ureido-2,5-dihydro-1H-imidazole-5-carboxylate. 5-Hydroxyisourate + H2O <=> 5-Hydroxy-2-oxo-4-ureido-2,5-dihydro-1H-imidazole-5-carboxylate (R06601, EC 3.5.2.17). Catalysed by 5-hydroxyisourate hydrolase: uraH (OH818_15290).
* (S)-Allantoin <=> Allantoate. (S)-Allantoin + H2O <=> Allantoate (R02425, EC 3.5.2.5). Catalysed by allantoinase: puuE (OH818_05705), OH818_20410.
* Allantoate <=> (S)-Ureidoglycolate + Urea. Allantoate + H2O <=> (S)-Ureidoglycolate + Urea (R02422, EC 3.5.3.4). Catalysed by allantoicase: alc (OH818_05710).
* Urea <=> HCO3- + Ammonia. Urea + 2 H2O <=> HCO3- + 2 Ammonia (R13420, EC 3.5.1.5). Catalysed by urease subunit alpha: ureC (OH818_19675); urease subunit beta: OH818_19660; urease subunit gamma: OH818_09120.
* Ammonia <=> L-Glutamine. ATP + L-Glutamate + Ammonia <=> ADP + Orthophosphate + L-Glutamine (R00253, EC 6.3.1.2). Catalysed by glutamine synthetase: OH818_20040, OH818_23455, glnT (OH818_23845).
* Allantoate <=> (S)-Ureidoglycine. Allantoate + H2O <=> (S)-Ureidoglycine + Ammonia + CO2 (R02423, EC 3.5.3.9). Catalysed by allantoate deiminase: OH818_19930.
* (S)-Ureidoglycine <=> (S)-Ureidoglycolate. (S)-Ureidoglycine + H2O <=> (S)-Ureidoglycolate + Ammonia (R05554, EC 3.5.3.26). Catalysed by (S)-ureidoglycine aminohydrolase: allE (OH818_17595).
* (S)-Allantoin <=> (R)(-)-Allantoin (R03925, EC 5.1.99.3). Catalysed by allantoin racemase: OH818_19895, OH818_23705.
* Urate <=> 5-Hydroxyisourate. Urate + NADH + H+ + Oxygen <=> 5-Hydroxyisourate + NAD+ + H2O (R09514, EC 1.14.13.113). Catalysed by FAD-dependent urate hydroxylase: OH818_25160.
* Acrylic acid <=> Acrylamide. Acrylic acid + Ammonia <=> Acrylamide + H2O (R05551, EC 3.5.1.4). Catalysed by amidase: OH818_23610, OH818_23680.
* 3'-Phosphoadenylyl sulfate <=> Adenylyl sulfate. 3'-Phosphoadenylyl sulfate + H2O <=> Adenylyl sulfate + Orthophosphate (R00508, EC 3.1.3.7). Catalysed by 3'(2'), 5'-bisphosphate nucleotidase: cysQ (OH818_15210).
* O-Succinyl-L-homoserine + Hydrogen sulfide <=> L-Homocysteine + Succinate (R01288, EC 2.5.1.-). Catalysed by O-succinylhomoserine sulfhydrylase: OH818_27765.
* 3-Oxoadipate <=> 3-Oxoadipyl-CoA. Succinyl-CoA + 3-Oxoadipate <=> Succinate + 3-Oxoadipyl-CoA (R02990, EC 2.8.3.6). Catalysed by 3-oxoadipate CoA-transferase, beta subunit: OH818_26260.
* Thiosulfate <=> Sulfite. Thiosulfate + Cyanide ion <=> Sulfite + Thiocyanate (R01931, EC 2.8.1.1). Catalysed by thiosulfate/3-mercaptopyruvate sulfurtransferase: sseA (OH818_09640).
* D-Glucose 1-phosphate <=> UDP-glucose. UTP + D-Glucose 1-phosphate <=> Diphosphate + UDP-glucose (R00289, EC 2.7.7.9). Catalysed by UTP--glucose-1-phosphate uridylyltransferase: galU (OH818_07185).
* UDP-glucose <=> UDP-glucuronate. UDP-glucose + H2O + 2 NAD+ <=> UDP-glucuronate + 2 NADH + 2 H+ (R00286, EC 1.1.1.22). Catalysed by UDPglucose 6-dehydrogenase: OH818_27755.
* Ethanol <=> Acetaldehyde. Ethanol + NAD+ <=> Acetaldehyde + NADH + H+ (R00754, EC 1.1.1.1). Catalysed by S-(hydroxymethyl)glutathione dehydrogenase / alcohol dehydrogenase: OH818_18955; alcohol dehydrogenase, propanol-preferring: adhP (OH818_11250); alcohol / (R,R)-butanediol / aldehyde dehydrogenase: OH818_00355.
* D-Fructose 1-phosphate <=> Glycerone phosphate. D-Fructose 1-phosphate <=> Glycerone phosphate + D-Glyceraldehyde (R02568, EC 4.1.2.13). Catalysed by fructose-bisphosphate aldolase, class II: fba; fructose-bisphosphate aldolase, class I: OH818_02910, OH818_05665.
* alpha-D-Glucose <=> beta-D-Glucose (R01602, EC 5.1.3.3). Catalysed by aldose 1-epimerase: OH818_18310.
* beta-D-Glucose <=> D-Glucono-1,5-lactone. beta-D-Glucose + NAD+ <=> D-Glucono-1,5-lactone + NADH + H+ (R01520, EC 1.1.1.47). Catalysed by glucose 1-dehydrogenase: OH818_12575, OH818_12580.
* D-Glucono-1,5-lactone <=> D-Gluconic acid. D-Glucono-1,5-lactone + H2O <=> D-Gluconic acid (R01519, EC 3.1.1.17). Catalysed by gluconolactonase: OH818_11225.
* beta-D-Glucose <=> D-Glucono-1,5-lactone. beta-D-Glucose + NADP+ <=> D-Glucono-1,5-lactone + NADPH + H+ (R01521, EC 1.1.1.47). Catalysed by glucose 1-dehydrogenase: OH818_12575, OH818_12580.
* beta-D-Glucose <=> beta-D-Glucose 6-phosphate. ATP + beta-D-Glucose <=> ADP + beta-D-Glucose 6-phosphate (R01600, EC 2.7.1.2). Catalysed by glucokinase: OH818_14090.
* alpha-D-Glucose <=> alpha-D-Glucose 6-phosphate. ATP + alpha-D-Glucose <=> ADP + alpha-D-Glucose 6-phosphate (R01786, EC 2.7.1.2). Catalysed by glucokinase: OH818_14090.
* myo-Inositol <=> 2,4,6/3,5-Pentahydroxycyclohexanone. myo-Inositol + NAD+ <=> 2,4,6/3,5-Pentahydroxycyclohexanone + NADH + H+ (R01183, EC 1.1.1.18). Catalysed by myo-inositol 2-dehydrogenase / D-chiro-inositol 1-dehydrogenase: OH818_00055, iolG (OH818_00085).
* 2,4,6/3,5-Pentahydroxycyclohexanone <=> 3D-3,5/4-Trihydroxycyclohexane-1,2-dione. 2,4,6/3,5-Pentahydroxycyclohexanone <=> 3D-3,5/4-Trihydroxycyclohexane-1,2-dione + H2O (R02782, EC 4.2.1.44). Catalysed by inosose dehydratase: iolE (OH818_00955), iolE (OH818_18725).
* 2-Deoxy-5-keto-D-gluconic acid <=> 2-Deoxy-5-keto-D-gluconic acid 6-phosphate. 2-Deoxy-5-keto-D-gluconic acid + ATP <=> 2-Deoxy-5-keto-D-gluconic acid 6-phosphate + ADP (R05661, EC 2.7.1.92). Catalysed by 5-dehydro-2-deoxygluconokinase: iolC (OH818_00965), iolC (OH818_18735).
* Benzoyl phosphate <=> Benzoate. Benzoyl phosphate + H2O <=> Benzoate + Orthophosphate (R01421, EC 3.6.1.7). Catalysed by acylphosphatase: OH818_27175.
* D-Glucuronate <=> D-Fructuronate (R01482, EC 5.3.1.12). Catalysed by glucuronate isomerase: uxaC.
* Pyridoxamine <=> Pyridoxal. Pyridoxamine + H2O + Oxygen <=> Pyridoxal + Ammonia + Hydrogen peroxide (R01710, EC 1.4.3.5). Catalysed by pyridoxamine 5'-phosphate oxidase: pdxH (OH818_25625).
* Pyridoxine <=> Pyridoxal. Pyridoxine + Oxygen <=> Pyridoxal + Hydrogen peroxide (R01711, EC 1.4.3.5). Catalysed by pyridoxamine 5'-phosphate oxidase: pdxH.
* L-Homoserine <=> O-Phospho-L-homoserine. ATP + L-Homoserine <=> ADP + O-Phospho-L-homoserine (R01771, EC 2.7.1.39). Catalysed by homoserine kinase type II: OH818_14210.
* O-Phospho-L-homoserine <=> L-Threonine. O-Phospho-L-homoserine + H2O <=> L-Threonine + Orthophosphate (R01466, EC 4.2.3.1). Catalysed by threonine synthase: thrC (OH818_14260).
* L-Threonine <=> Glycine. L-Threonine <=> Glycine + Acetaldehyde (R00751, EC 4.1.2.48). Catalysed by threonine aldolase: OH818_13405, OH818_22080.
* L-Homoserine <=> L-Aspartate 4-semialdehyde. L-Homoserine + NAD+ <=> L-Aspartate 4-semialdehyde + NADH + H+ (R01773, EC 1.1.1.3). Catalysed by homoserine dehydrogenase: OH818_02680.
* L-Homoserine <=> L-Aspartate 4-semialdehyde. L-Homoserine + NADP+ <=> L-Aspartate 4-semialdehyde + NADPH + H+ (R01775, EC 1.1.1.3). Catalysed by homoserine dehydrogenase: OH818_02680.
* L-Rhamnose <=> L-Rhamnulose (R02437, EC 5.3.1.14). Catalysed by L-rhamnose isomerase / sugar isomerase: rhaI (OH818_14330).
* 2-Dehydro-3-deoxy-L-rhamnonate <=> 2,4-Diketo-3-deoxy-L-fuconate. 2-Dehydro-3-deoxy-L-rhamnonate + NAD+ <=> 2,4-Diketo-3-deoxy-L-fuconate + NADH + H+ (R11339, EC 1.1.1.401). Catalysed by 2-dehydro-3-deoxy-L-rhamnonate dehydrogenase (NAD+): OH818_11625.
* D-Mannonate <=> D-Fructuronate. D-Mannonate + NAD+ <=> D-Fructuronate + NADH + H+ (R02454, EC 1.1.1.57). Catalysed by fructuronate reductase: OH818_26530.
* epsilon-Caprolactone <=> 6-Hydroxyhexanoic acid. epsilon-Caprolactone + H2O <=> 6-Hydroxyhexanoic acid (R03751, EC 3.1.1.17). Catalysed by gluconolactonase: OH818_11225.
* 4-Hydroxyphenylacetate <=> 3,4-Dihydroxyphenylacetate. 4-Hydroxyphenylacetate + Oxygen + NADH + H+ <=> 3,4-Dihydroxyphenylacetate + NAD+ + H2O (R02698, EC 1.14.14.9). Catalysed by 4-hydroxyphenylacetate 3-monooxygenase: OH818_06235.
* LL-2,6-Diaminoheptanedioate <=> meso-2,6-Diaminoheptanedioate (R02735, EC 5.1.1.7). Catalysed by diaminopimelate epimerase: dapF (OH818_10115).
* meso-2,6-Diaminoheptanedioate <=> L-Lysine. meso-2,6-Diaminoheptanedioate <=> L-Lysine + CO2 (R00451, EC 4.1.1.20). Catalysed by diaminopimelate decarboxylase: lysA (OH818_05350).
* L-Fuculose 1-phosphate <=> (S)-Lactaldehyde + Glycerone phosphate. L-Fuculose 1-phosphate <=> Glycerone phosphate + (S)-Lactaldehyde (R02262, EC 4.1.2.17). Catalysed by L-fuculose-phosphate aldolase: OH818_02270, OH818_19290.
* 2-Carboxy-2,5-dihydro-5-oxofuran-2-acetate <=> 2-Oxo-2,3-dihydrofuran-5-acetate. 2-Carboxy-2,5-dihydro-5-oxofuran-2-acetate <=> 2-Oxo-2,3-dihydrofuran-5-acetate + CO2 (R03470, EC 4.1.1.44). Catalysed by 4-carboxymuconolactone decarboxylase: OH818_11860, OH818_27620.
* 3-Hydroxy-3-(4-methylpent-3-en-1-yl)glutaryl-CoA <=> 7-Methyl-3-oxo-6-octenoyl-CoA. 3-Hydroxy-3-(4-methylpent-3-en-1-yl)glutaryl-CoA <=> 7-Methyl-3-oxo-6-octenoyl-CoA + Acetate (R08090, EC 4.1.3.4). Catalysed by hydroxymethylglutaryl-CoA lyase: OH818_22980, OH818_25105.
* (2E)-5-Methylhexa-2,4-dienoyl-CoA <=> 3-Hydroxy-5-methylhex-4-enoyl-CoA. (2E)-5-Methylhexa-2,4-dienoyl-CoA + H2O <=> 3-Hydroxy-5-methylhex-4-enoyl-CoA (R08093, EC 4.2.1.17). Catalysed by enoyl-CoA hydratase: OH818_16200; 3-hydroxyacyl-CoA dehydrogenase / enoyl-CoA hydratase / 3-hydroxybutyryl-CoA epimerase: OH818_16295, OH818_20560.
* 3-Hydroxy-5-methylhex-4-enoyl-CoA <=> 5-Methyl-3-oxo-4-hexenoyl-CoA. 3-Hydroxy-5-methylhex-4-enoyl-CoA + NAD+ <=> 5-Methyl-3-oxo-4-hexenoyl-CoA + NADH + H+ (R08094, EC 1.1.1.35). Catalysed by 3-hydroxyacyl-CoA dehydrogenase / enoyl-CoA hydratase / 3-hydroxybutyryl-CoA epimerase: OH818_16295, OH818_20560.
* O-Phospho-L-serine <=> 3-Phosphonooxypyruvate. O-Phospho-L-serine + 2-Oxoglutarate <=> 3-Phosphonooxypyruvate + L-Glutamate (R04173, EC 2.6.1.52). Catalysed by phosphoserine aminotransferase: OH818_08595.
* 2,3,4,5-Tetrahydrodipicolinate <=> (2S,4S)-4-Hydroxy-2,3,4,5-tetrahydrodipicolinate. 2,3,4,5-Tetrahydrodipicolinate + NAD+ + H2O <=> (2S,4S)-4-Hydroxy-2,3,4,5-tetrahydrodipicolinate + NADH + H+ (R04198, EC 1.17.1.8). Catalysed by 4-hydroxy-tetrahydrodipicolinate reductase: dapB (OH818_07245).
* 2,3,4,5-Tetrahydrodipicolinate <=> (2S,4S)-4-Hydroxy-2,3,4,5-tetrahydrodipicolinate. 2,3,4,5-Tetrahydrodipicolinate + NADP+ + H2O <=> (2S,4S)-4-Hydroxy-2,3,4,5-tetrahydrodipicolinate + NADPH + H+ (R04199, EC 1.17.1.8). Catalysed by 4-hydroxy-tetrahydrodipicolinate reductase: dapB.
* 2,3,4,5-Tetrahydrodipicolinate <=> N-Succinyl-2-L-amino-6-oxoheptanedioate. Succinyl-CoA + 2,3,4,5-Tetrahydrodipicolinate + H2O <=> CoA + N-Succinyl-2-L-amino-6-oxoheptanedioate (R04365, EC 2.3.1.117). Catalysed by 2,3,4,5-tetrahydropyridine-2,6-dicarboxylate N-succinyltransferase: dapD (OH818_22205).
* N-Succinyl-LL-2,6-diaminoheptanedioate <=> N-Succinyl-2-L-amino-6-oxoheptanedioate. N-Succinyl-LL-2,6-diaminoheptanedioate + 2-Oxoglutarate <=> N-Succinyl-2-L-amino-6-oxoheptanedioate + L-Glutamate (R04475, EC 2.6.1.17). Catalysed by acetylornithine/N-succinyldiaminopimelate aminotransferase: OH818_15185.
* Chloroacetaldehyde <=> Chloroacetic acid. Chloroacetaldehyde + NAD+ + H2O <=> Chloroacetic acid + NADH + H+ (R05286, EC 1.2.1.3). Catalysed by aldehyde dehydrogenase (NAD+): OH818_06070, OH818_14595, OH818_24870.
* trans-3-Chloro-2-propene-1-ol <=> trans-3-Chloroallyl aldehyde. trans-3-Chloro-2-propene-1-ol + NAD+ <=> trans-3-Chloroallyl aldehyde + NADH + H+ (R05233, EC 1.1.1.1). Catalysed by S-(hydroxymethyl)glutathione dehydrogenase / alcohol dehydrogenase: OH818_18955; alcohol dehydrogenase, propanol-preferring: adhP.
* trans-3-Chloroallyl aldehyde <=> trans-3-Chloroacrylic acid. trans-3-Chloroallyl aldehyde + H2O <=> trans-3-Chloroacrylic acid + 2 H+ (R05237, EC 1.2.1.3). Catalysed by aldehyde dehydrogenase (NAD+): OH818_06070, OH818_14595, OH818_24870.
* cis-3-Chloro-2-propene-1-ol <=> cis-3-Chloroallyl aldehyde. cis-3-Chloro-2-propene-1-ol + NAD+ <=> cis-3-Chloroallyl aldehyde + NADH + H+ (R05234, EC 1.1.1.1). Catalysed by S-(hydroxymethyl)glutathione dehydrogenase / alcohol dehydrogenase: OH818_18955; alcohol dehydrogenase, propanol-preferring: adhP.
* cis-3-Chloroallyl aldehyde <=> cis-3-Chloroacrylic acid. cis-3-Chloroallyl aldehyde + H2O <=> cis-3-Chloroacrylic acid + 2 H+ (R05238, EC 1.2.1.3). Catalysed by aldehyde dehydrogenase (NAD+): OH818_06070, OH818_14595, OH818_24870.
* Phenylpropanoate <=> cis-3-(Carboxy-ethyl)-3,5-cyclo-hexadiene-1,2-diol. Phenylpropanoate + Oxygen + NADH + H+ <=> cis-3-(Carboxy-ethyl)-3,5-cyclo-hexadiene-1,2-diol + NAD+ (R06782, EC 1.14.12.19). Catalysed by 3-phenylpropionate/trans-cinnamate dioxygenase ferredoxin reductase component: OH818_00030, OH818_13990, OH818_17705; 3-phenylpropionate/trans-cinnamate dioxygenase ferredoxin component: OH818_00025.
* D-Mannonate <=> 2-Dehydro-3-deoxy-D-gluconate. D-Mannonate <=> 2-Dehydro-3-deoxy-D-gluconate + H2O (R05606, EC 4.2.1.8). Catalysed by mannonate dehydratase: uxuA (OH818_23090).
* 1-Hydroxymethylnaphthalene <=> 1-Naphthaldehyde. 1-Hydroxymethylnaphthalene + NAD+ <=> 1-Naphthaldehyde + NADH + H+ (R06917, EC 1.1.1.1). Catalysed by S-(hydroxymethyl)glutathione dehydrogenase / alcohol dehydrogenase: OH818_18955; alcohol dehydrogenase, propanol-preferring: adhP.
* (2-Naphthyl)methanol <=> 2-Naphthaldehyde. (2-Naphthyl)methanol + NAD+ <=> 2-Naphthaldehyde + NADH + H+ (R06927, EC 1.1.1.1). Catalysed by S-(hydroxymethyl)glutathione dehydrogenase / alcohol dehydrogenase: OH818_18955; alcohol dehydrogenase, propanol-preferring: adhP.
* 2-Phenylacetamide <=> Phenylacetic acid. 2-Phenylacetamide + H2O <=> Phenylacetic acid + Ammonia (R02540, EC 3.5.1.4). Catalysed by amidase: OH818_23610, OH818_23680.
* Phenylacetonitrile <=> Phenylacetic acid. Phenylacetonitrile + 2 H2O <=> Phenylacetic acid + Ammonia (R07855, EC 3.5.5.1). Catalysed by nitrilase: OH818_19375.
* Benzonitrile <=> Benzoate. Benzonitrile + 2 H2O <=> Benzoate + Ammonia (R05591, EC 3.5.5.1). Catalysed by nitrilase: OH818_19375.
* Benzamide <=> Benzoate. Benzamide + H2O <=> Benzoate + Ammonia (R05590, EC 3.5.1.4). Catalysed by amidase: OH818_23610, OH818_23680.
* L-Fucose <=> L-Fucono-1,5-lactone. L-Fucose + NAD+ <=> L-Fucono-1,5-lactone + NADH + H+ (R08926, EC 1.1.1.122). Catalysed by D-threo-aldose 1-dehydrogenase: OH818_18815.
* L-Fucono-1,5-lactone <=> L-Fuconate. L-Fucono-1,5-lactone + H2O <=> L-Fuconate (R10689, EC 3.1.1.120). Catalysed by L-fucono-1,5-lactonase: OH818_10560.
* D-erythro-3-Hydroxyaspartate <=> Glyoxylate + Glycine. D-erythro-3-Hydroxyaspartate <=> Glycine + Glyoxylate (R09718, EC 4.1.3.41). Catalysed by 3-hydroxy-D-aspartate aldolase: OH818_25035.
* 1D-chiro-Inositol <=> 1-Keto-D-chiro-inositol. 1D-chiro-Inositol + NAD+ <=> 1-Keto-D-chiro-inositol + NADH + H+ (R09951, EC 1.1.1.369). Catalysed by myo-inositol 2-dehydrogenase / D-chiro-inositol 1-dehydrogenase: OH818_00055, iolG.
* 1-Keto-D-chiro-inositol <=> 2,4,6/3,5-Pentahydroxycyclohexanone (R09952, EC 5.3.99.11). Catalysed by 2-keto-myo-inositol isomerase: OH818_00970.

Other genes on the map:
* moxJ (OH818_02210): mxaJ protein [K16254]
* moxG (OH818_02215): cytochrome c-L [K16255]
* OH818_04140: 3-keto-5-aminohexanoate cleavage protein [K27848; EC 2.3.1.318]

Modules complete in this genome:
* Pentose phosphate pathway, non-oxidative phase, fructose-6P => ribose-5P (M00007)
* Sulfur oxidation, SOX system, thiosulfate => sulfate (M00595)
* Reductive pentose phosphate cycle (Calvin cycle) (M00165)
